One subsystem of Lactobacillus parabrevis ATCC 53295 (Tjmoutinho/Lactobacillus), a genome-scale metabolic model of Levilactobacillus parabrevis ATCC 53295: 7 reactions and 1 gene.
The model file names no subsystems; reactions are grouped by the subsystem or pathway that their identifiers have in BiGG, VMH, KEGG or MetaCyc, so a group may be only a fragment of its pathway.

1. L-Tyrosine:2-oxoglutarate aminotransferase, EC 2.6.1.1, 2.6.1.5, 2.6.1.57
   2-Oxoglutarate + L-Tyrosine <-> L-Glutamate + p-hydroxyphenylpyruvate  (cytosol)
   Genes: 1267003_._4_._peg_._635

2. all-trans-octaprenyl-diphosphate:4-hydroxybenzoate 3-octaprenyltransferase, EC 2.5.1.-, 2.5.1.39
   4-Hydroxybenzoate + Farnesylfarnesylgeraniol -> PPi + H+ + 3-Octaprenyl-4-hydroxybenzoate  (cytosol)

3. 3-octaprenyl-4-hydroxybenzoate carboxy-lyase, EC 4.1.1.-
   H+ + 3-Octaprenyl-4-hydroxybenzoate -> CO2 + 2-Octaprenylphenol  (cytosol)

4. S-adenosyl-L-methionine:3-(all-trans-octaprenyl)benzene-1,2-diol 2-O-methyltransferase, EC 2.1.1.222
   S-Adenosyl-L-methionine + 2-Octaprenyl-6-hydroxyphenol -> S-Adenosyl-homocysteine + H+ + 2-Octaprenyl-6-methoxyphenol  (cytosol)

5. rxn03397_c, EC 2.1.1.201
   S-Adenosyl-L-methionine + 2-Octaprenyl-6-methoxy-1,4-benzoquinone -> S-Adenosyl-homocysteine + H+ + 2-Octaprenyl-3-methyl-6-methoxy-1,4-benzoquinone  (cytosol)

6. 2-Octaprenyl-3-methyl-6-methoxy-1,4-benzoquinone ,NADPH2:oxygen oxidoreductase, EC 1.14.13.-
   NADPH + O2 + H+ + 2-Octaprenyl-3-methyl-6-methoxy-1,4-benzoquinone -> H2O + NADP + 2-Octaprenyl-3-methyl-5-hydroxy-6-methoxy-1,4-benzoquinone  (cytosol)

7. 3-demethylubiquinone-9 3-o-methyltransferase, EC 2.1.1.64
   S-Adenosyl-L-methionine + 2-Octaprenyl-3-methyl-5-hydroxy-6-methoxy-1,4-benzoquinone -> S-Adenosyl-homocysteine + H+ + Ubiquinone-8  (cytosol)

Subsystem: Ubiquinone and other terpenoid-quinone biosynthesis